Path2Models BMID000000141888: Methane metabolism
Organism: Acidimicrobium ferrooxidans (strain DSM 10331 / JCM 15462 / NBRC 103882 / ICP)
31 reactions and 52 genes.
The model assigns no subsystems; reactions are grouped by the KEGG pathway of their KEGG reaction, so a group may be only a fragment of its pathway. Arrows are two-way because the pipeline did not curate directions.

- D-fructofuranose 1,6-bisphosphate(4-) ⇌ D-glyceraldehyde 3-phosphate + glycerone phosphate in the intracellular. D-fructose-1,6-bisphosphate D-glyceraldehyde-3-phosphate-lyase (glycerone-phosphate-forming) (EC 4.1.2.13), encoded by Afer_0177 or Afer_0895 or MetaCyc_GHMR_184_MONOMER or MetaCyc_GHMR_909_MONOMER.
- H(+) + ADP + glycerone phosphate ⇌ ATP + glycerone in the intracellular. ATP:glycerone phosphotransferase (EC 2.7.1.29), encoded by Afer_0877 or Afer_0878 or MetaCyc_GHMR_892_MONOMER or MetaCyc_GHMR_891_MONOMER.
- H2O + D-fructofuranose 1,6-bisphosphate(4-) ⇌ beta-D-fructofuranose 6-phosphate(2-) + phosphate in the intracellular. D-Fructose-1,6-bisphosphate 1-phosphohydrolase (EC 3.1.3.11), encoded by Afer_1792 or MetaCyc_GHMR_1834_MONOMER.
- H(+) + D-fructofuranose 1,6-bisphosphate(4-) + ADP ⇌ ATP + beta-D-fructofuranose 6-phosphate(2-) in the intracellular. ATP:D-fructose-6-phosphate 1-phosphotransferase (EC 2.7.1.11), encoded by Afer_1792.
- 2-oxoglutarate + O-phospho-L-serine ⇌ 3-phospho-hydroxypyruvate + L-glutamate in the intracellular. 3-Phosphoserine:2-oxoglutarate aminotransferase (EC 2.6.1.52), encoded by Afer_1532 or MetaCyc_GHMR_1567_MONOMER.
- H(+) + NADH(2-) + 3-phospho-hydroxypyruvate ⇌ 3-phospho-D-glycerate + NAD(+) in the intracellular. 3-Phospho-D-glycerate:NAD+ 2-oxidoreductase (EC 1.1.1.95), encoded by Afer_1530 or MetaCyc_GHMR_1565_MONOMER.
- 3-phospho-D-glycerate ⇌ 2-phospho-D-glycerate in the intracellular. 2-Phospho-D-glycerate 2,3-phosphomutase (EC 5.4.2.1, 5.4.2.4), encoded by Afer_1959 or MetaCyc_GHMR_268_MONOMER or MetaCyc_GHMR_2007_MONOMER.
- H2O + phosphoenolpyruvate ⇌ 2-phospho-D-glycerate in the intracellular. 2-phospho-D-glycerate hydro-lyase (phosphoenolpyruvate-forming) (EC 4.2.1.11), encoded by Afer_1589 or MetaCyc_GHMR_1629_MONOMER.
- H(+) + NADH(2-) + oxaloacetate ⇌ NAD(+) + (S)-malate in the intracellular. (S)-malate:NAD+ oxidoreductase (EC 1.1.1.299, 1.1.1.37, 1.1.1.38), encoded by Afer_1880.
- formate + NAD(+) ⇌ NADH(2-) + CO(2) in the intracellular. Formate:NAD+ oxidoreductase (EC 1.2.1.2), encoded by Afer_0821 or MetaCyc_GHMR_834_MONOMER or MetaCyc_GHMR_847_MONOMER.
- H(+) + oxaloacetate + phosphate ⇌ CO(2) + H2O + phosphoenolpyruvate in the intracellular. phosphate:oxaloacetate carboxy-lyase (adding phosphate;phosphoenolpyruvate-forming) (EC 4.1.1.31), encoded by Afer_0101 or Afer_0693.
- H(+) + CO(2) + reduced ferredoxin + acetyl-CoA(4-) ⇌ CoA + oxidized ferredoxin + pyruvate in the intracellular. pyruvate:ferredoxin 2-oxidoreductase (CoA-acetylating) (EC 1.2.7.-, 1.2.7.1), encoded by Afer_0293 or Afer_0713 or Afer_0717 or Afer_0823 or Afer_0824 or Afer_0825 or Afer_0826.
- H2O + pyruvate + ATP ⇌ 2 H(+) + AMP + phosphoenolpyruvate + phosphate in the intracellular. ATP:pyruvate,water phosphotransferase (EC 2.7.9.2), encoded by Afer_1114 or MetaCyc_GHMR_1288_MONOMER.
- formate + NADP(+) ⇌ CO(2) + NADPH in the intracellular. formate:NADP+ oxidoreductase (EC 1.2.1.2, 1.2.1.43), encoded by Afer_0821 or MetaCyc_GHMR_834_MONOMER or MetaCyc_GHMR_847_MONOMER.
- H(+) + NADH(2-) + formaldehyde ⇌ methanol + NAD(+) in the intracellular. methanol:NAD+ oxidoreductase (EC 1.1.1.244), encoded by Afer_0295.
- hydrogen peroxide + formaldehyde ⇌ methanol + dioxygen in the intracellular. Methanol:oxygen oxidereductase (EC 1.1.3.13), encoded by Afer_0295.
- 2 H(+) + 2 ferrocytochrome c + formaldehyde ⇌ methanol + 2 ferricytochrome c in the intracellular. methanol:ferricytochrome-c oxidoreductase (EC 1.1.2.7), encoded by Afer_0295.
- H(+) + F420-0(2-) + GTP + L-glutamate ⇌ H(+) + coenzyme F420-1(3-) + GDP(2-) + phosphate in the intracellular. L-glutamate:coenzyme F420-0 ligase (GDP-forming) (EC 6.3.2.31), encoded by Afer_0740.
- H(+) + coenzyme F420-1(3-) + GTP + L-glutamate ⇌ H(+) + GDP(2-) + coenzyme gamma-F420-2(4-) + phosphate in the intracellular. L-glutamate:coenzyme F420-1 ligase (GDP-forming) (EC 6.3.2.34), encoded by Afer_0740.
- methanophenazine + coenzyme M + Coenzyme B ⇌ CoM-S-S-CoB(4-) + dihydromethanophenazine in the intracellular. Coenzyme B:coenzyme M:methanophenazine oxidoreductase (EC 1.8.98.1), encoded by Afer_0964 or Afer_0965 or Afer_0966.
- H(+) + GMP(3-) + F420-0(2-) ⇌ 7,8-didemethyl-8-hydroxy-5-deazariboflavin + L-lactyl-2-diphospho-5'-guanosine in the intracellular. (2S)-lactyl-2-diphospho-5'-guanosine:7,8-didemethyl-8-hydroxy-5-deazariboflavin lactylphosphotransferase (EC 2.7.8.28), encoded by Afer_0741 or MetaCyc_GHMR_751_MONOMER.
- 3 H(+) + NH4(+) + 7,8-didemethyl-8-hydroxy-5-deazariboflavin + oxalate(2-) + 2 5'-deoxyadenosine + 2 L-methionine zwitterion ⇌ H(+) + 3-(4-hydroxyphenyl)pyruvate + 2 S-adenosyl-L-methionine + H2O + 5-amino-6-(D-ribitylamino)uracil in the intracellular. 4-hydroxyphenylpyruvate:5-amino-6-(D-ribitylamino)uracil 4-hydroxybenzyltransferase (EC 2.5.1.77), encoded by MetaCyc_GHMR_914_MONOMER.
- H(+) + (2S)-2-phospholactate + GTP ⇌ diphosphate(3-) + L-lactyl-2-diphospho-5'-guanosine in the intracellular. GTP:2-phospho-L-lactate guanylyltransferase (EC 2.7.7.68), encoded by MetaCyc_GHMR_600_MONOMER.
- diphosphate(3-) + AMP + acetyl-CoA(4-) ⇌ CoA + acetate + ATP in the intracellular. Acetate:CoA ligase (AMP-forming) (EC 6.2.1.1), encoded by Afer_1286 or Afer_1641 or MetaCyc_GHMR_1312_MONOMER.
- acetyl phosphate(2-) + ADP ⇌ acetate + ATP in the intracellular. ATP:acetate phosphotransferase (EC 2.7.2.1, 2.7.2.15), no gene assigned.
- CoA + acetyl phosphate(2-) ⇌ acetyl-CoA(4-) + phosphate in the intracellular. acetyl-CoA:phosphate acetyltransferase (EC 2.3.1.8), no gene assigned.
- H(+) + acetyl-CoA(4-) + 5,6,7,8-tetrahydromethanopterin(3-) ⇌ CoA + 5-methyl-5,6,7,8-tetrahydromethanopterin + carbon monoxide(1+) in the intracellular. carbon monoxide dehydrogenase/acetyl-CoA synthase (CODH/ACS) (EC 1.2.7.4, 1.2.99.2, 2.1.1.245, 2.3.1.-, 2.3.1.169), encoded by Afer_1568 or Afer_1570.
- H2O + O-phospho-L-serine ⇌ L-serine + phosphate in the intracellular. O-phospho-L-serine phosphohydrolase (EC 3.1.3.2, 3.1.3.26, 3.1.3.3, 3.1.3.8), no gene assigned.
- (6R)-5,10-methylenetetrahydrofolate + H2O + glycine ⇌ L-serine + (6S)-5,6,7,8-tetrahydrofolate in the intracellular. 5,10-Methylenetetrahydrofolate:glycine hydroxymethyltransferase (EC 2.1.2.1), encoded by Afer_1805 or Afer_1120 or MetaCyc_GHMR_690_MONOMER or MetaCyc_GHMR_1847_MONOMER.
- H2O + glycine + 5,10-methylenetetrahydromethanopterin(3-) ⇌ L-serine + 5,6,7,8-tetrahydromethanopterin(3-) in the intracellular. 5,10-methylenetetrahydromethanopterin:glycine hydroxymethyltransferase (EC 2.1.2.-, 2.1.2.1), encoded by Afer_1805.
- L-serine + glyoxylate ⇌ glycine + 3-hydroxypyruvate in the intracellular. L-Serine:glyoxylate aminotransferase (EC 2.6.1.45), encoded by Afer_1805.

Genes: Afer_0177, Afer_0895, MetaCyc_GHMR_184_MONOMER, MetaCyc_GHMR_909_MONOMER, Afer_1589, MetaCyc_GHMR_1629_MONOMER, Afer_1959, MetaCyc_GHMR_268_MONOMER, MetaCyc_GHMR_2007_MONOMER, Afer_1792, MetaCyc_GHMR_1834_MONOMER, Afer_1286, Afer_1641, MetaCyc_GHMR_1312_MONOMER, Afer_1880, Afer_1530, MetaCyc_GHMR_1565_MONOMER, Afer_1532, MetaCyc_GHMR_1567_MONOMER, Afer_1805, Afer_1120, MetaCyc_GHMR_690_MONOMER, MetaCyc_GHMR_1847_MONOMER, Afer_0877, Afer_0878, MetaCyc_GHMR_892_MONOMER, MetaCyc_GHMR_891_MONOMER, Afer_0101, Afer_0693, Afer_0821, MetaCyc_GHMR_834_MONOMER, MetaCyc_GHMR_847_MONOMER, Afer_1568, Afer_1570, Afer_0964, Afer_0965, Afer_0966, Afer_0741, MetaCyc_GHMR_751_MONOMER, Afer_0740, Afer_0295, Afer_0293, Afer_0713, Afer_0717, Afer_0823, Afer_0824, Afer_0825, Afer_0826, Afer_1114, MetaCyc_GHMR_1288_MONOMER, MetaCyc_GHMR_914_MONOMER, MetaCyc_GHMR_600_MONOMER